AGORA2 Escherichia coli DH1: Transport, periplasmatic (part 6 of 6)
Organism: Escherichia coli DH1
1158 reactions.

reaction | equation | compartment | EC | gene rule | PMID
SCH_57871tex: SCH 57871 diffusion extracellular to periplasm | SCH 57871 [extracellular space] <=> SCH 57871 [periplasm] | several | - | - | -
SELNItex: selenite diffusion extracellular to periplasm | selenite [extracellular space] <=> selenite [periplasm] | several | - | - | -
SELtex: selenate diffusion extracellular to periplasm | selenate [extracellular space] <=> selenate [periplasm] | several | - | - | -
SER_Dtex: D-serine diffusion extracellular to periplasm | D-serine [extracellular space] <=> D-serine [periplasm] | several | - | - | -
DSERt2rpp: d_Serine transport via proton symport, periplasmatic | H+ [periplasm] + D-serine [periplasm] <=> H+ [cytosol] + D-serine [cytosol] | several | - | - | -
SER_Ltex: L-serine diffusion extracellular to periplasm | L-serine [extracellular space] <=> L-serine [periplasm] | several | - | - | -
r2471pp: Major Facilitator (Mfs) Tcdb:2.A.18.8.1, periplasmatic | H+ [periplasm] + L-serine [periplasm] => H+ [cytosol] + L-serine [cytosol] | several | - | - | -
r2526pp: Major Facilitator (Mfs) Tcdb:2.A.1.44.1, periplasmatic | L-serine [periplasm] <=> L-serine [cytosol] | several | - | - | -
SFND_1689_GLCtex: Nw 1689 Acyl Glucuronide diffusion extracellular to periplasm | Nw 1689 Acyl Glucuronide [extracellular space] <=> Nw 1689 Acyl Glucuronide [periplasm] | several | - | - | -
SFND_1689_GLCt2pp: Glucuronate transport in via proton symport Nw 1689 Acyl Glucuronide, periplasmatic | H+ [periplasm] + Nw 1689 Acyl Glucuronide [periplasm] => H+ [cytosol] + Nw 1689 Acyl Glucuronide [cytosol] | several | - | - | -
SFND_1689tepp: beta-glucuronidase reaction product export Nw 1689 (N-Dealkylated Safinamide), periplasmatic | Nw 1689 (N-Dealkylated Safinamide) [cytosol] => Nw 1689 (N-Dealkylated Safinamide) [periplasm] | several | - | - | -
SFND_1689tex: Nw 1689 (N-Dealkylated Safinamide) diffusion extracellular to periplasm | Nw 1689 (N-Dealkylated Safinamide) [extracellular space] <=> Nw 1689 (N-Dealkylated Safinamide) [periplasm] | several | - | - | -
SFTZ_GLCtex: Sulfathiazole Glucuronide diffusion extracellular to periplasm | Sulfathiazole Glucuronide [extracellular space] <=> Sulfathiazole Glucuronide [periplasm] | several | - | - | -
SFTZ_GLCt2pp: Glucuronate transport in via proton symport Sulfathiazole Glucuronide, periplasmatic | H+ [periplasm] + Sulfathiazole Glucuronide [periplasm] => H+ [cytosol] + Sulfathiazole Glucuronide [cytosol] | several | - | - | -
SFTZtepp: beta-glucuronidase reaction product export Sulfathiazole, periplasmatic | Sulfathiazole [cytosol] => Sulfathiazole [periplasm] | several | - | - | -
SFTZtex: Sulfathiazole diffusion extracellular to periplasm | Sulfathiazole [extracellular space] <=> Sulfathiazole [periplasm] | several | - | - | -
SHEMEtex: Siroheme diffusion extracellular to periplasm | Siroheme [extracellular space] <=> Siroheme [periplasm] | several | - | - | -
SHEMEabcpp: Siroheme transport via ABC system, periplasmatic | ATP [cytosol] + H2O [cytosol] + Siroheme [periplasm] => ADP [cytosol] + H+ [cytosol] + phosphate [cytosol] + Siroheme [cytosol] | several | - | - | -
SIMVGLUCtex: simvastatin-acyl-glucuronide diffusion extracellular to periplasm | simvastatin-acyl-glucuronide [extracellular space] <=> simvastatin-acyl-glucuronide [periplasm] | several | - | - | -
SIMVGLUCt2pp: Glucuronate transport in via proton symport simvastatin-acyl-glucuronide, periplasmatic | H+ [periplasm] + simvastatin-acyl-glucuronide [periplasm] => H+ [cytosol] + simvastatin-acyl-glucuronide [cytosol] | several | - | - | -
SMAP_GLCtex: 2-Sulfamoylacetylphenol Glucuronide diffusion extracellular to periplasm | 2-Sulfamoylacetylphenol Glucuronide [extracellular space] <=> 2-Sulfamoylacetylphenol Glucuronide [periplasm] | several | - | - | -
SMAP_GLCt2pp: Glucuronate transport in via proton symport 2-Sulfamoylacetylphenol Glucuronide, periplasmatic | H+ [periplasm] + 2-Sulfamoylacetylphenol Glucuronide [periplasm] => H+ [cytosol] + 2-Sulfamoylacetylphenol Glucuronide [cytosol] | several | - | - | -
SMAPtepp: beta-glucuronidase reaction product export 2-Sulfamoylacetylphenol, periplasmatic | 2-Sulfamoylacetylphenol [cytosol] => 2-Sulfamoylacetylphenol [periplasm] | several | - | - | -
SMAPtex: 2-Sulfamoylacetylphenol diffusion extracellular to periplasm | 2-Sulfamoylacetylphenol [extracellular space] <=> 2-Sulfamoylacetylphenol [periplasm] | several | - | - | -
SMVACIDtepp: beta-glucuronidase reaction product export simvastatin dihydroxy acid form, periplasmatic | simvastatin dihydroxy acid form [cytosol] => simvastatin dihydroxy acid form [periplasm] | several | - | - | -
SMVACIDtex: simvastatin dihydroxy acid form diffusion extracellular to periplasm | simvastatin dihydroxy acid form [extracellular space] <=> simvastatin dihydroxy acid form [periplasm] | several | - | - | -
SN38Gtex: SN38 glucuronide diffusion extracellular to periplasm | SN38 glucuronide [extracellular space] <=> SN38 glucuronide [periplasm] | several | - | - | -
SN38Gt2pp: Glucuronate transport in via proton symport SN38 glucuronide, periplasmatic | H+ [periplasm] + SN38 glucuronide [periplasm] => H+ [cytosol] + SN38 glucuronide [cytosol] | several | - | - | -
SN38tepp: beta-glucuronidase reaction product export SN-38 (active metabolite of irinotecan), periplasmatic | SN-38 [cytosol] => SN-38 [periplasm] | several | - | - | -
SN38tex: SN-38 diffusion extracellular to periplasm | SN-38 [extracellular space] <=> SN-38 [periplasm] | several | - | - | -
SO4tex: sulfate diffusion extracellular to periplasm | sulfate [extracellular space] <=> sulfate [periplasm] | several | - | - | -
SO4t2pp: sulfate transport in via proton symport, periplasmatic | H+ [periplasm] + sulfate [periplasm] <=> H+ [cytosol] + sulfate [cytosol] | several | - | - | -
SULabcpp: sulfate transport via ABC system, periplasmatic | ATP [cytosol] + H2O [cytosol] + sulfate [periplasm] => ADP [cytosol] + H+ [cytosol] + phosphate [cytosol] + sulfate [cytosol] | several | 3.6.3.25 | - | -
SPMDtex: Spermidine diffusion extracellular to periplasm | Spermidine [extracellular space] <=> Spermidine [periplasm] | several | - | - | -
SPMDabcpp: spermidine transport via ABC system, periplasmatic | ATP [cytosol] + H2O [cytosol] + Spermidine [periplasm] => ADP [cytosol] + H+ [cytosol] + phosphate [cytosol] + Spermidine [cytosol] | several | 3.6.3.31 | - | -
SPMDtex2pp: spermidine excretion (cytosol to extracellular), periplasmatic | Spermidine [cytosol] => Spermidine [periplasm] | several | - | - | -
SPZ_GLCtex: Sulfinpyrazone Glucuronide diffusion extracellular to periplasm | Sulfinpyrazone Glucuronide [extracellular space] <=> Sulfinpyrazone Glucuronide [periplasm] | several | - | - | -
SPZ_GLCt2pp: Glucuronate transport in via proton symport Sulfinpyrazone Glucuronide, periplasmatic | H+ [periplasm] + Sulfinpyrazone Glucuronide [periplasm] => H+ [cytosol] + Sulfinpyrazone Glucuronide [cytosol] | several | - | - | -
SPZ_SFN_GLCtex: Sulfinpyrazone Sulfone Glucuronide diffusion extracellular to periplasm | Sulfinpyrazone Sulfone Glucuronide [extracellular space] <=> Sulfinpyrazone Sulfone Glucuronide [periplasm] | several | - | - | -
SPZ_SFN_GLCt2pp: Glucuronate transport in via proton symport Sulfinpyrazone Sulfone Glucuronide, periplasmatic | H+ [periplasm] + Sulfinpyrazone Sulfone Glucuronide [periplasm] => H+ [cytosol] + Sulfinpyrazone Sulfone Glucuronide [cytosol] | several | - | - | -
SPZ_SFNtepp: beta-glucuronidase reaction product export Sulfinpyrazone Sulfone, periplasmatic | Sulfinpyrazone Sulfone [cytosol] => Sulfinpyrazone Sulfone [periplasm] | several | - | - | -
SPZ_SFNtex: Sulfinpyrazone Sulfone diffusion extracellular to periplasm | Sulfinpyrazone Sulfone [extracellular space] <=> Sulfinpyrazone Sulfone [periplasm] | several | - | - | -
SPZtepp: beta-glucuronidase reaction product export Sulfinpyrazone, periplasmatic | Sulfinpyrazone [cytosol] => Sulfinpyrazone [periplasm] | several | - | - | -
SPZtex: Sulfinpyrazone diffusion extracellular to periplasm | Sulfinpyrazone [extracellular space] <=> Sulfinpyrazone [periplasm] | several | - | - | -
STG_M3tex: Sitagliptin M3 (Ether Glucuronide Conjugate Of A Hydroxylated Derivative) diffusion extracellular to periplasm | Sitagliptin M3 (Ether Glucuronide Conjugate Of A Hydroxylated Derivative) [extracellular space] <=> Sitagliptin M3 (Ether Glucuronide Conjugate Of A Hydroxylated Derivative) [periplasm] | several | - | - | -
STG_M3t2pp: Glucuronate transport in via proton symport Sitagliptin M3 (Ether Glucuronide Conjugate Of A Hydroxylated Derivative), periplasm... <Preview truncated at 128 characters> | H+ [periplasm] + Sitagliptin M3 (Ether Glucuronide Conjugate Of A Hydroxylated Derivative) [periplasm] => H+ [cytosol] + Sitagliptin M3 (Ether Glucuronide Conjugate Of A Hydroxylated Derivative) [cytosol] | several | - | - | -
STG_M4tex: Sitagliptin M4 (N-Carbomyl Glucuronide Conjugate) diffusion extracellular to periplasm | Sitagliptin M4 (N-Carbomyl Glucuronide Conjugate) [extracellular space] <=> Sitagliptin M4 (N-Carbomyl Glucuronide Conjugate) [periplasm] | several | - | - | -
STG_M4t2pp: Glucuronate transport in via proton symport Sitagliptin M4 (N-Carbomyl Glucuronide Conjugate), periplasmatic | H+ [periplasm] + Sitagliptin M4 (N-Carbomyl Glucuronide Conjugate) [periplasm] => H+ [cytosol] + Sitagliptin M4 (N-Carbomyl Glucuronide Conjugate) [cytosol] | several | - | - | -
STGtepp: beta-glucuronidase reaction product export Sitagliptin, periplasmatic | Sitagliptin [cytosol] => Sitagliptin [periplasm] | several | - | - | -
STGtex: Sitagliptin diffusion extracellular to periplasm | Sitagliptin [extracellular space] <=> Sitagliptin [periplasm] | several | - | - | -
STYStex: Stachyose diffusion extracellular to periplasm | Stachyose [extracellular space] <=> Stachyose [periplasm] | several | - | - | -
STYSabcpp: stachyose transport via ABC system (import), periplasmatic | ATP [cytosol] + H2O [cytosol] + Stachyose [periplasm] => ADP [cytosol] + H+ [cytosol] + phosphate [cytosol] + Stachyose [cytosol] | several | - | - | -
SUCRtex: Sucrose diffusion extracellular to periplasm | Sucrose [extracellular space] <=> Sucrose [periplasm] | several | - | - | -
SUCptspp: sucrose transport via PEP:Pyr PTS, periplasmatic | Phosphoenolpyruvate [cytosol] + Sucrose [periplasm] => Pyruvate [cytosol] + Sucrose 6-phosphate [cytosol] | several | - | - | -
SULFACtex: sulfoacetate diffusion extracellular to periplasm | sulfoacetate [extracellular space] <=> sulfoacetate [periplasm] | several | - | - | -
SULFACabcpp: sulfoacetate transport via ABC system, periplasmatic | ATP [cytosol] + H2O [cytosol] + sulfoacetate [periplasm] => ADP [cytosol] + H+ [cytosol] + phosphate [cytosol] + sulfoacetate [cytosol] | several | - | - | -
S_4OH_WARF_GLCtex: S-4-Hydroxywarfarin Glucuronate diffusion extracellular to periplasm | S-4-Hydroxywarfarin Glucuronate [extracellular space] <=> S-4-Hydroxywarfarin Glucuronate [periplasm] | several | - | - | -
S_4OH_WARF_GLCt2pp: Glucuronate transport in via proton symport S-4-Hydroxywarfarin Glucuronate, periplasmatic | S-4-Hydroxywarfarin Glucuronate [periplasm] + H+ [periplasm] => S-4-Hydroxywarfarin Glucuronate [cytosol] + H+ [cytosol] | several | - | - | -
S_4OH_WARFtepp: beta-glucuronidase reaction product export S-4-Hydroxywarfarin, periplasmatic | S-4-Hydroxywarfarin [cytosol] => S-4-Hydroxywarfarin [periplasm] | several | - | - | -
S_4OH_WARFtex: S-4-Hydroxywarfarin diffusion extracellular to periplasm | S-4-Hydroxywarfarin [extracellular space] <=> S-4-Hydroxywarfarin [periplasm] | several | - | - | -
S_6OH_WARF_GLCtex: S-6-Hydroxywarfarin Glucuronate diffusion extracellular to periplasm | S-6-Hydroxywarfarin Glucuronate [extracellular space] <=> S-6-Hydroxywarfarin Glucuronate [periplasm] | several | - | - | -
S_6OH_WARF_GLCt2pp: Glucuronate transport in via proton symport S-6-Hydroxywarfarin Glucuronate, periplasmatic | S-6-Hydroxywarfarin Glucuronate [periplasm] + H+ [periplasm] => S-6-Hydroxywarfarin Glucuronate [cytosol] + H+ [cytosol] | several | - | - | -
S_6OH_WARFtepp: beta-glucuronidase reaction product export S-6-Hydroxywarfarin, periplasmatic | S-6-Hydroxywarfarin [cytosol] => S-6-Hydroxywarfarin [periplasm] | several | - | - | -
S_6OH_WARFtex: S-6-Hydroxywarfarin diffusion extracellular to periplasm | S-6-Hydroxywarfarin [extracellular space] <=> S-6-Hydroxywarfarin [periplasm] | several | - | - | -
TAGURtex: D-Tagaturonate diffusion extracellular to periplasm | D-Tagaturonate [extracellular space] <=> D-Tagaturonate [periplasm] | several | - | - | -
TAGURabcpp: D-Tagaturonate transport via ABC system, periplasmatic | ATP [cytosol] + H2O [cytosol] + D-Tagaturonate [periplasm] => ADP [cytosol] + H+ [cytosol] + phosphate [cytosol] + D-Tagaturonate [cytosol] | several | - | - | -
TATtex: N-(2-Methyl-3-Chlorophenyl)-Anthranilic Acid diffusion extracellular to periplasm | N-(2-Methyl-3-Chlorophenyl)-Anthranilic Acid [extracellular space] <=> N-(2-Methyl-3-Chlorophenyl)-Anthranilic Acid [periplasm] | several | - | - | -
TATt2pp: Glucuronate transport in via proton symport N-(2-Methyl-3-Chlorophenyl)-Anthranilic Acid, periplasmatic | H+ [periplasm] + N-(2-Methyl-3-Chlorophenyl)-Anthranilic Acid [periplasm] => H+ [cytosol] + N-(2-Methyl-3-Chlorophenyl)-Anthranilic Acid [cytosol] | several | - | - | -
TAURtex: Taurine diffusion extracellular to periplasm | Taurine [extracellular space] <=> Taurine [periplasm] | several | - | - | -
TAURabcpp: taurine transport via ABC system, periplasmatic | ATP [cytosol] + H2O [cytosol] + Taurine [periplasm] => ADP [cytosol] + H+ [cytosol] + phosphate [cytosol] + Taurine [cytosol] | several | 3.6.3.36 | - | -
TCHOLAtex: Taurocholate diffusion extracellular to periplasm | taurocholate [extracellular space] <=> taurocholate [periplasm] | several | - | - | -
TDCHOLAtex: taurochenodeoxycholate diffusion extracellular to periplasm | taurochenodeoxycholate [extracellular space] <=> taurochenodeoxycholate [periplasm] | several | - | - | -
TDECHOLAtex: Taurodeoxycholic acid diffusion extracellular to periplasm | Taurodeoxycholic acid [extracellular space] <=> Taurodeoxycholic acid [periplasm] | several | - | - | -
TGZ_GLCtex: Troglitazone Glucuronide diffusion extracellular to periplasm | Troglitazone Glucuronide [extracellular space] <=> Troglitazone Glucuronide [periplasm] | several | - | - | -
TGZ_GLCt2pp: Glucuronate transport in via proton symport Troglitazone Glucuronide, periplasmatic | H+ [periplasm] + Troglitazone Glucuronide [periplasm] => H+ [cytosol] + Troglitazone Glucuronide [cytosol] | several | - | - | -
TGZtepp: beta-glucuronidase reaction product export Troglitazone, periplasmatic | Troglitazone [cytosol] => Troglitazone [periplasm] | several | - | - | -
TGZtex: Troglitazone diffusion extracellular to periplasm | Troglitazone [extracellular space] <=> Troglitazone [periplasm] | several | - | - | -
THFtepp: Tetrahydrofolate secretion, periplasmatic | 5,6,7,8-Tetrahydrofolate [cytosol] => 5,6,7,8-Tetrahydrofolate [periplasm] | several | - | - | -
THFtex: 5,6,7,8-Tetrahydrofolate diffusion extracellular to periplasm | 5,6,7,8-Tetrahydrofolate [extracellular space] <=> 5,6,7,8-Tetrahydrofolate [periplasm] | several | - | - | -
THMtex: Thiamin diffusion extracellular to periplasm | Thiamin [extracellular space] <=> Thiamin [periplasm] | several | - | - | -
THMabcpp: thiamine transport via ABC system, periplasmatic | ATP [cytosol] + H2O [cytosol] + Thiamin [periplasm] => ADP [cytosol] + H+ [cytosol] + phosphate [cytosol] + Thiamin [cytosol] | several | - | - | -
THMtepp: Thiamine export via diffusion, periplasmatic | Thiamin [cytosol] => Thiamin [periplasm] | several | - | - | -
THR_Ltex: L-threonine diffusion extracellular to periplasm | L-threonine [extracellular space] <=> L-threonine [periplasm] | several | - | - | -
THRt2rpp: L-threonine reversible transport via proton symport, periplasmatic | H+ [periplasm] + L-threonine [periplasm] <=> H+ [cytosol] + L-threonine [cytosol] | several | - | - | -
THSACMPtepp: beta-glucuronidase reaction product export thiomethyl-sulphoxide-conjugate-acetaminophen, periplasmatic | thiomethyl-sulphoxide-conjugate-acetaminophen [cytosol] => thiomethyl-sulphoxide-conjugate-acetaminophen [periplasm] | several | - | - | -
THSACMPtex: thiomethyl-sulphoxide-conjugate-acetaminophen diffusion extracellular to periplasm | thiomethyl-sulphoxide-conjugate-acetaminophen [extracellular space] <=> thiomethyl-sulphoxide-conjugate-acetaminophen [periplasm] | several | - | - | -
THYMDtex: Thymidine diffusion extracellular to periplasm | Thymidine [extracellular space] <=> Thymidine [periplasm] | several | - | - | -
THMDt2rpp: Thymidine Transport in via Proton Symport Reversible, periplasmatic | H+ [periplasm] + Thymidine [periplasm] <=> H+ [cytosol] + Thymidine [cytosol] | several | - | - | -
THMDt4pp: Thymidine Transport in via Sodium Symport, periplasmatic | Sodium [periplasm] + Thymidine [periplasm] => Sodium [cytosol] + Thymidine [cytosol] | several | - | - | -
TLF_A_1Atepp: beta-glucuronidase reaction product export Tolfenamic Acid 1A, periplasmatic | Tolfenamic Acid 1A [cytosol] => Tolfenamic Acid 1A [periplasm] | several | - | - | -
TLF_A_1Atex: Tolfenamic Acid 1A diffusion extracellular to periplasm | Tolfenamic Acid 1A [extracellular space] <=> Tolfenamic Acid 1A [periplasm] | several | - | - | -
TLF_A_1Btepp: beta-glucuronidase reaction product export Tolfenamic Acid 1B, periplasmatic | Tolfenamic Acid 1B [cytosol] => Tolfenamic Acid 1B [periplasm] | several | - | - | -
TLF_A_1Btex: Tolfenamic Acid 1B diffusion extracellular to periplasm | Tolfenamic Acid 1B [extracellular space] <=> Tolfenamic Acid 1B [periplasm] | several | - | - | -
TLF_A_1Xtepp: beta-glucuronidase reaction product export Tolfenamic Acid 1X, periplasmatic | Tolfenamic Acid 1X [cytosol] => Tolfenamic Acid 1X [periplasm] | several | - | - | -
TLF_A_1Xtex: Tolfenamic Acid 1X diffusion extracellular to periplasm | Tolfenamic Acid 1X [extracellular space] <=> Tolfenamic Acid 1X [periplasm] | several | - | - | -
TLF_A_2Atepp: beta-glucuronidase reaction product export Tolfenamic Acid 2A, periplasmatic | Tolfenamic Acid 2A [cytosol] => Tolfenamic Acid 2A [periplasm] | several | - | - | -
TLF_A_2Atex: Tolfenamic Acid 2A diffusion extracellular to periplasm | Tolfenamic Acid 2A [extracellular space] <=> Tolfenamic Acid 2A [periplasm] | several | - | - | -
TLF_A_2tepp: beta-glucuronidase reaction product export Tolfenamic Acid 2, periplasmatic | Tolfenamic Acid 2 [cytosol] => Tolfenamic Acid 2 [periplasm] | several | - | - | -
TLF_A_2tex: Tolfenamic Acid 2 diffusion extracellular to periplasm | Tolfenamic Acid 2 [extracellular space] <=> Tolfenamic Acid 2 [periplasm] | several | - | - | -
TLF_A_3tepp: beta-glucuronidase reaction product export Tolfenamic Acid 3, periplasmatic | Tolfenamic Acid 3 [cytosol] => Tolfenamic Acid 3 [periplasm] | several | - | - | -
TLF_A_3tex: Tolfenamic Acid 3 diffusion extracellular to periplasm | Tolfenamic Acid 3 [extracellular space] <=> Tolfenamic Acid 3 [periplasm] | several | - | - | -
TLF_A_4tepp: beta-glucuronidase reaction product export Tolfenamic Acid 4, periplasmatic | Tolfenamic Acid 4 [cytosol] => Tolfenamic Acid 4 [periplasm] | several | - | - | -
TLF_A_4tex: Tolfenamic Acid 4 diffusion extracellular to periplasm | Tolfenamic Acid 4 [extracellular space] <=> Tolfenamic Acid 4 [periplasm] | several | - | - | -
TLF_A_M1tex: N-(2-Hydroxymethyl-3-Chlorophenyl)-Anthranilic Acid  diffusion extracellular to periplasm | N-(2-Hydroxymethyl-3-Chlorophenyl)-Anthranilic Acid [extracellular space] <=> N-(2-Hydroxymethyl-3-Chlorophenyl)-Anthranilic Acid [periplasm] | several | - | - | -
TLF_A_M1t2pp: Glucuronate transport in via proton symport N-(2-Hydroxymethyl-3-Chlorophenyl)-Anthranilic Acid, periplasmatic | H+ [periplasm] + N-(2-Hydroxymethyl-3-Chlorophenyl)-Anthranilic Acid [periplasm] => H+ [cytosol] + N-(2-Hydroxymethyl-3-Chlorophenyl)-Anthranilic Acid [cytosol] | several | - | - | -
TLF_A_M2tex: N-(2-Hydroxymethyl-3-Chloro-4-Hydroxyphenyl)-Anthranilic Acid  diffusion extracellular to periplasm | N-(2-Hydroxymethyl-3-Chloro-4-Hydroxyphenyl)-Anthranilic Acid [extracellular space] <=> N-(2-Hydroxymethyl-3-Chloro-4-Hydroxyphenyl)-Anthranilic Acid [periplasm] | several | - | - | -
TLF_A_M2t2pp: Glucuronate transport in via proton symport N-(2-Hydroxymethyl-3-Chloro-4-Hydroxyphenyl)-Anthranilic Acid, periplasmatic | H+ [periplasm] + N-(2-Hydroxymethyl-3-Chloro-4-Hydroxyphenyl)-Anthranilic Acid [periplasm] => H+ [cytosol] + N-(2-Hydroxymethyl-3-Chloro-4-Hydroxyphenyl)-Anthranilic Acid [cytosol] | several | - | - | -
TLF_A_M3tex: N-(2-Formyl-3-Chlorophenyl) Anthranilic Acid  diffusion extracellular to periplasm | N-(2-Formyl-3-Chlorophenyl) Anthranilic Acid [extracellular space] <=> N-(2-Formyl-3-Chlorophenyl) Anthranilic Acid [periplasm] | several | - | - | -
TLF_A_M3t2pp: Glucuronate transport in via proton symport N-(2-Formyl-3-Chlorophenyl) Anthranilic Acid, periplasmatic | H+ [periplasm] + N-(2-Formyl-3-Chlorophenyl) Anthranilic Acid [periplasm] => H+ [cytosol] + N-(2-Formyl-3-Chlorophenyl) Anthranilic Acid [cytosol] | several | - | - | -
TLF_A_M4Atex: Tolfenamic Acid M4A diffusion extracellular to periplasm | Tolfenamic Acid M4A [extracellular space] <=> Tolfenamic Acid M4A [periplasm] | several | - | - | -
TLF_A_M4At2pp: Glucuronate transport in via proton symport Tolfenamic Acid M4A, periplasmatic | H+ [periplasm] + Tolfenamic Acid M4A [periplasm] => H+ [cytosol] + Tolfenamic Acid M4A [cytosol] | several | - | - | -
TLF_A_M4tex: N-(2-Methyl-3- Chloro-4-Hydroxyphenyl)-Anthranilic Acid  diffusion extracellular to periplasm | N-(2-Methyl-3- Chloro-4-Hydroxyphenyl)-Anthranilic Acid [extracellular space] <=> N-(2-Methyl-3- Chloro-4-Hydroxyphenyl)-Anthranilic Acid [periplasm] | several | - | - | -
TLF_A_M4t2pp: Glucuronate transport in via proton symport N-(2-Methyl-3- Chloro-4-Hydroxyphenyl)-Anthranilic Acid, periplasmatic | H+ [periplasm] + N-(2-Methyl-3- Chloro-4-Hydroxyphenyl)-Anthranilic Acid [periplasm] => H+ [cytosol] + N-(2-Methyl-3- Chloro-4-Hydroxyphenyl)-Anthranilic Acid [cytosol] | several | - | - | -
TLF_A_M5Atex: Tolfenamic Acid M5A diffusion extracellular to periplasm | Tolfenamic Acid M5A [extracellular space] <=> Tolfenamic Acid M5A [periplasm] | several | - | - | -
TLF_A_M5At2pp: Glucuronate transport in via proton symport Tolfenamic Acid M5A, periplasmatic | H+ [periplasm] + Tolfenamic Acid M5A [periplasm] => H+ [cytosol] + Tolfenamic Acid M5A [cytosol] | several | - | - | -
TLF_A_M5Btex: Tolfenamic Acid M5B diffusion extracellular to periplasm | Tolfenamic Acid M5B [extracellular space] <=> Tolfenamic Acid M5B [periplasm] | several | - | - | -
TLF_A_M5Bt2pp: Glucuronate transport in via proton symport Tolfenamic Acid M5B, periplasmatic | H+ [periplasm] + Tolfenamic Acid M5B [periplasm] => H+ [cytosol] + Tolfenamic Acid M5B [cytosol] | several | - | - | -
TLF_A_M5tex: N-(2-Methyl-3-Chloro-5-Hydroxyphenyl)-Anthranilic Acid  diffusion extracellular to periplasm | N-(2-Methyl-3-Chloro-5-Hydroxyphenyl)-Anthranilic Acid [extracellular space] <=> N-(2-Methyl-3-Chloro-5-Hydroxyphenyl)-Anthranilic Acid [periplasm] | several | - | - | -
TLF_A_M5t2pp: Glucuronate transport in via proton symport N-(2-Methyl-3-Chloro-5-Hydroxyphenyl)-Anthranilic Acid, periplasmatic | H+ [periplasm] + N-(2-Methyl-3-Chloro-5-Hydroxyphenyl)-Anthranilic Acid [periplasm] => H+ [cytosol] + N-(2-Methyl-3-Chloro-5-Hydroxyphenyl)-Anthranilic Acid [cytosol] | several | - | - | -
TLF_A_M5tepp: beta-glucuronidase reaction product export N-(2-Methyl-3-Chloro-5-Hydroxyphenyl)-Anthranilic Acid, periplasmatic | N-(2-Methyl-3-Chloro-5-Hydroxyphenyl)-Anthranilic Acid [cytosol] => N-(2-Methyl-3-Chloro-5-Hydroxyphenyl)-Anthranilic Acid [periplasm] | several | - | - | -
TLF_A_M6tex: N-(2-Carboxy-3-Chlorophenyl)-Anthranilic Acid  diffusion extracellular to periplasm | N-(2-Carboxy-3-Chlorophenyl)-Anthranilic Acid [extracellular space] <=> N-(2-Carboxy-3-Chlorophenyl)-Anthranilic Acid [periplasm] | several | - | - | -
TLF_A_M6t2pp: Glucuronate transport in via proton symport N-(2-Carboxy-3-Chlorophenyl)-Anthranilic Acid, periplasmatic | H+ [periplasm] + N-(2-Carboxy-3-Chlorophenyl)-Anthranilic Acid [periplasm] => H+ [cytosol] + N-(2-Carboxy-3-Chlorophenyl)-Anthranilic Acid [cytosol] | several | - | - | -
TLF_A_M9tex: N-(2-Methyl-3-Chloro-4-Metoxyphenyl)-Anthranilic Acid  diffusion extracellular to periplasm | N-(2-Methyl-3-Chloro-4-Metoxyphenyl)-Anthranilic Acid [extracellular space] <=> N-(2-Methyl-3-Chloro-4-Metoxyphenyl)-Anthranilic Acid [periplasm] | several | - | - | -
TLF_A_M9t2pp: Glucuronate transport in via proton symport N-(2-Methyl-3-Chloro-4-Metoxyphenyl)-Anthranilic Acid, periplasmatic | H+ [periplasm] + N-(2-Methyl-3-Chloro-4-Metoxyphenyl)-Anthranilic Acid [periplasm] => H+ [cytosol] + N-(2-Methyl-3-Chloro-4-Metoxyphenyl)-Anthranilic Acid [cytosol] | several | - | - | -
TLF_Atepp: beta-glucuronidase reaction product export Tolfenamic Acid, periplasmatic | Tolfenamic Acid [cytosol] => Tolfenamic Acid [periplasm] | several | - | - | -
TLF_Atex: Tolfenamic Acid diffusion extracellular to periplasm | Tolfenamic Acid [extracellular space] <=> Tolfenamic Acid [periplasm] | several | - | - | -
TLMS_GLCtex: Telmisartan Glucuronide diffusion extracellular to periplasm | Telmisartan Glucuronide [extracellular space] <=> Telmisartan Glucuronide [periplasm] | several | - | - | -
TLMS_GLCt2pp: Glucuronate transport in via proton symport Telmisartan Glucuronide, periplasmatic | H+ [periplasm] + Telmisartan Glucuronide [periplasm] => H+ [cytosol] + Telmisartan Glucuronide [cytosol] | several | - | - | -
TLMStepp: beta-glucuronidase reaction product export Telmisartan, periplasmatic | Telmisartan [cytosol] => Telmisartan [periplasm] | several | - | - | -
TLMStex: Telmisartan diffusion extracellular to periplasm | Telmisartan [extracellular space] <=> Telmisartan [periplasm] | several | - | - | -
TMACMPtepp: beta-glucuronidase reaction product export thiomethyl-conjugate-acetaminophen, periplasmatic | thiomethyl-conjugate-acetaminophen [cytosol] => thiomethyl-conjugate-acetaminophen [periplasm] | several | - | - | -
TMACMPtex: thiomethyl-conjugate-acetaminophen diffusion extracellular to periplasm | thiomethyl-conjugate-acetaminophen [extracellular space] <=> thiomethyl-conjugate-acetaminophen [periplasm] | several | - | - | -
TMAOtex: Trimethylamine N-oxide diffusion extracellular to periplasm | Trimethylamine N-oxide [extracellular space] <=> Trimethylamine N-oxide [periplasm] | several | - | - | -
TMAtex: trimethylamine diffusion extracellular to periplasm | trimethylamine [extracellular space] <=> trimethylamine [periplasm] | several | - | - | -
TOLCP_AC_GLCtex: Tolcapone N-Acetyl Amino Glucuronide diffusion extracellular to periplasm | Tolcapone N-Acetyl Amino Glucuronide [extracellular space] <=> Tolcapone N-Acetyl Amino Glucuronide [periplasm] | several | - | - | -
TOLCP_AC_GLCt2pp: Glucuronate transport in via proton symport Tolcapone N-Acetyl Amino Glucuronide, periplasmatic | H+ [periplasm] + Tolcapone N-Acetyl Amino Glucuronide [periplasm] => H+ [cytosol] + Tolcapone N-Acetyl Amino Glucuronide [cytosol] | several | - | - | -
TOLCP_ACtepp: beta-glucuronidase reaction product export Tolcapone N-Acetyl Amino Metabolite, periplasmatic | Tolcapone N-Acetyl Amino Metabolite [cytosol] => Tolcapone N-Acetyl Amino Metabolite [periplasm] | several | - | - | -
TOLCP_ACtex: Tolcapone N-Acetyl Amino Metabolite diffusion extracellular to periplasm | Tolcapone N-Acetyl Amino Metabolite [extracellular space] <=> Tolcapone N-Acetyl Amino Metabolite [periplasm] | several | - | - | -
TOLCP_AM_GLCtex: Tolcapone Amine Glucuronide diffusion extracellular to periplasm | Tolcapone Amine Glucuronide [extracellular space] <=> Tolcapone Amine Glucuronide [periplasm] | several | - | - | -
TOLCP_AM_GLCt2pp: Glucuronate transport in via proton symport Tolcapone Amine Glucuronide, periplasmatic | H+ [periplasm] + Tolcapone Amine Glucuronide [periplasm] => H+ [cytosol] + Tolcapone Amine Glucuronide [cytosol] | several | - | - | -
TOLCP_AMtepp: beta-glucuronidase reaction product export Tolcapone Amine Derivative, periplasmatic | Tolcapone Amine Derivative [cytosol] => Tolcapone Amine Derivative [periplasm] | several | - | - | -
TOLCP_AMtex: Tolcapone Amine Derivative diffusion extracellular to periplasm | Tolcapone Amine Derivative [extracellular space] <=> Tolcapone Amine Derivative [periplasm] | several | - | - | -
TOLCP_GLCtex: Tolcapone 3-Beta-D-Glucuronide diffusion extracellular to periplasm | Tolcapone 3-Beta-D-Glucuronide [extracellular space] <=> Tolcapone 3-Beta-D-Glucuronide [periplasm] | several | - | - | -
TOLCP_GLCt2pp: Glucuronate transport in via proton symport Tolcapone 3-Beta-D-Glucuronide, periplasmatic | H+ [periplasm] + Tolcapone 3-Beta-D-Glucuronide [periplasm] => H+ [cytosol] + Tolcapone 3-Beta-D-Glucuronide [cytosol] | several | - | - | -
TOLCPtepp: beta-glucuronidase reaction product export Tolcapone?Ñ?è, periplasmatic | Tolcapone [cytosol] => Tolcapone [periplasm] | several | - | - | -
TOLCPtex: Tolcapone?Ñ?è diffusion extracellular to periplasm | Tolcapone [extracellular space] <=> Tolcapone [periplasm] | several | - | - | -
TPNOHtepp: beta-glucuronidase reaction product export Tempol Hydroxylamine, periplasmatic | Tempol Hydroxylamine [cytosol] => Tempol Hydroxylamine [periplasm] | several | - | - | -
TPNOHtex: Tempol Hydroxylamine diffusion extracellular to periplasm | Tempol Hydroxylamine [extracellular space] <=> Tempol Hydroxylamine [periplasm] | several | - | - | -
TPNO_1GLC_4Gtex: Tempol 1-O-Glucuronide And 4-O-Glucoside diffusion extracellular to periplasm | Tempol 1-O-Glucuronide And 4-O-Glucoside [extracellular space] <=> Tempol 1-O-Glucuronide And 4-O-Glucoside [periplasm] | several | - | - | -
TPNO_1GLC_4Gt2pp: Glucuronate transport in via proton symport Tempol 1-O-Glucuronide And 4-O-Glucoside, periplasmatic | H+ [periplasm] + Tempol 1-O-Glucuronide And 4-O-Glucoside [periplasm] => H+ [cytosol] + Tempol 1-O-Glucuronide And 4-O-Glucoside [cytosol] | several | - | - | -
TPNO_4GLCtex: Tempol 4-O-Glucuronide diffusion extracellular to periplasm | Tempol 4-O-Glucuronide [extracellular space] <=> Tempol 4-O-Glucuronide [periplasm] | several | - | - | -
TPNO_4GLCt2pp: Glucuronate transport in via proton symport Tempol 4-O-Glucuronide, periplasmatic | H+ [periplasm] + Tempol 4-O-Glucuronide [periplasm] => H+ [cytosol] + Tempol 4-O-Glucuronide [cytosol] | several | - | - | -
TPNO_4Gtepp: beta-glucuronidase reaction product export Tempol 4-O-Glucoside, periplasmatic | Tempol 4-O-Glucoside [cytosol] => Tempol 4-O-Glucoside [periplasm] | several | - | - | -
TPNO_4Gtex: Tempol 4-O-Glucoside diffusion extracellular to periplasm | Tempol 4-O-Glucoside [extracellular space] <=> Tempol 4-O-Glucoside [periplasm] | several | - | - | -
TREtex: Trehalose diffusion extracellular to periplasm | Trehalose [extracellular space] <=> Trehalose [periplasm] | several | - | - | -
TREptspp: trehalose transport via PEP:Pyr PTS, periplasmatic | Phosphoenolpyruvate [cytosol] + Trehalose [periplasm] => Pyruvate [cytosol] + alpha,alpha-Trehalose 6-phosphate [cytosol] | several | 2.7.1.69 | - | -
TRP_Ltex: L-tryptophan diffusion extracellular to periplasm | L-tryptophan [extracellular space] <=> L-tryptophan [periplasm] | several | - | - | -
TRPt2rpp: L-tryptophan reversible transport via proton symport, periplasmatic | H+ [periplasm] + L-tryptophan [periplasm] <=> H+ [cytosol] + L-tryptophan [cytosol] | several | - | - | -
TSACMGLUCtex: thiomethyl-sulphoxide-acetaminophen-glucuronide diffusion extracellular to periplasm | thiomethyl-sulphoxide-acetaminophen-glucuronide [extracellular space] <=> thiomethyl-sulphoxide-acetaminophen-glucuronide [periplasm] | several | - | - | -
TSACMGLUCt2pp: Glucuronate transport in via proton symport thiomethyl-sulphoxide-acetaminophen-glucuronide, periplasmatic | H+ [periplasm] + thiomethyl-sulphoxide-acetaminophen-glucuronide [periplasm] => H+ [cytosol] + thiomethyl-sulphoxide-acetaminophen-glucuronide [cytosol] | several | - | - | -
TSULtex: thiosulfate(2-) diffusion extracellular to periplasm | thiosulfate(2-) [extracellular space] <=> thiosulfate(2-) [periplasm] | several | - | - | -
TSULabcpp: thiosulfate transport via ABC system, periplasmatic | ATP [cytosol] + H2O [cytosol] + thiosulfate(2-) [periplasm] => ADP [cytosol] + H+ [cytosol] + phosphate [cytosol] + thiosulfate(2-) [cytosol] | several | 3.6.3.25 | - | -
TTDCAtex: tetradecanoate (n-C14:0) diffusion extracellular to periplasm | tetradecanoate (n-C14:0) [extracellular space] <=> tetradecanoate (n-C14:0) [periplasm] | several | - | - | -
TTDCAt2pp: Tetradecanoate transport via proton symport, periplasmatic | H+ [periplasm] + tetradecanoate (n-C14:0) [periplasm] => H+ [cytosol] + tetradecanoate (n-C14:0) [cytosol] | several | - | - | -
TYR_Ltex: L-tyrosine diffusion extracellular to periplasm | L-tyrosine [extracellular space] <=> L-tyrosine [periplasm] | several | - | - | -
TYRt2rpp: L-tyrosine reversible transport via proton symport, periplasmatic | H+ [periplasm] + L-tyrosine [periplasm] <=> H+ [cytosol] + L-tyrosine [cytosol] | several | - | - | -
URAtex: uracil diffusion extracellular to periplasm | uracil [extracellular space] <=> uracil [periplasm] | several | - | - | -
URAt2pp: uracil transport in via proton symport, periplasmatic | H+ [periplasm] + uracil [periplasm] => H+ [cytosol] + uracil [cytosol] | several | - | - | -
UREAtex: Urea diffusion extracellular to periplasm | Urea [extracellular space] <=> Urea [periplasm] | several | - | - | -
UREAtpp: Urea Transport via Facilitate Diffusion, periplasmatic | Urea [periplasm] <=> Urea [cytosol] | several | - | - | -
URItex: Uridine diffusion extracellular to periplasm | Uridine [extracellular space] <=> Uridine [periplasm] | several | - | - | -
URIt2rpp: Uridine Transport in via Proton Symport Reversible, periplasmatic | H+ [periplasm] + Uridine [periplasm] <=> H+ [cytosol] + Uridine [cytosol] | several | - | - | -
URIt4pp: Uridine Transport in via Sodium Symport, periplasmatic | Sodium [periplasm] + Uridine [periplasm] => Sodium [cytosol] + Uridine [cytosol] | several | - | - | -
VAL_Ltex: L-valine diffusion extracellular to periplasm | L-valine [extracellular space] <=> L-valine [periplasm] | several | - | - | -
VALabcpp: L-valine transport via ABC system, periplasmatic | ATP [cytosol] + H2O [cytosol] + L-valine [periplasm] => ADP [cytosol] + H+ [cytosol] + phosphate [cytosol] + L-valine [cytosol] | several | - | - | -
VALt2rpp: L-valine reversible transport via proton symport, periplasmatic | H+ [periplasm] + L-valine [periplasm] <=> H+ [cytosol] + L-valine [cytosol] | several | - | - | -
XANtex: Xanthine diffusion extracellular to periplasm | Xanthine [extracellular space] <=> Xanthine [periplasm] | several | - | - | -
XANt2pp: xanthine transport in via proton symport, periplasmatic | H+ [periplasm] + Xanthine [periplasm] => H+ [cytosol] + Xanthine [cytosol] | several | - | - | -
XTSNtex: xanthosine diffusion extracellular to periplasm | xanthosine [extracellular space] <=> xanthosine [periplasm] | several | - | - | -
XTSNt2rpp: Xanthosine transport via proton symport (periplasm), periplasmatic | H+ [periplasm] + xanthosine [periplasm] <=> H+ [cytosol] + xanthosine [cytosol] | several | - | - | -
XYL_Dtex: aldehydo-D-xylose diffusion extracellular to periplasm | aldehydo-D-xylose [extracellular space] <=> aldehydo-D-xylose [periplasm] | several | - | - | -
XYLabcpp: D-xylose transport via ABC system, periplasmatic | ATP [cytosol] + H2O [cytosol] + aldehydo-D-xylose [periplasm] => ADP [cytosol] + H+ [cytosol] + phosphate [cytosol] + aldehydo-D-xylose [cytosol] | several | - | - | -
XYLtpp: D-Xylose Reversible Transport, periplasmatic | aldehydo-D-xylose [periplasm] <=> aldehydo-D-xylose [cytosol] | several | - | - | -
ZN2tex: Zinc diffusion extracellular to periplasm | Zinc [extracellular space] <=> Zinc [periplasm] | several | - | - | -
ZNabcpp: zinc transport via ABC system, periplasmatic | ATP [cytosol] + H2O [cytosol] + Zinc [periplasm] => ADP [cytosol] + H+ [cytosol] + phosphate [cytosol] + Zinc [cytosol] | several | 3.6.3.5 | - | -